Cardiolipin Biosynthesis CL(16:0/18:2(9Z,12Z)/22:5(4Z,7Z,10Z,13Z,16Z)/18:2(9Z,12Z)) (SMP0092764, PW093785)

Organism: Rattus norvegicus
Category: Metabolic

Description
Cardiolipin (CL) is an important component of the inner mitochondrial membrane where it constitutes about 20% of the total lipid composition. It is essential for the optimal function of numerous enzymes that are involved in mitochondrial energy metabolism (Wikipedia). Cardiolipin biosynthesis occurs mainly in the mitochondria, but there also exists an alternative synthesis route for CDP-diacylglycerol that takes place in the endoplasmic reticulum. This second route may supplement this pathway. All membrane-localized enzymes are coloured dark green in the image. First, dihydroxyacetone phosphate (or glycerone phosphate) from glycolysis is used by the cytosolic enzyme glycerol-3-phosphate dehydrogenase [NAD(+)] to synthesize sn-glycerol 3-phosphate. Second, the mitochondrial outer membrane enzyme glycerol-3-phosphate acyltransferase esterifies an acyl-group to the sn-1 position of sn-glycerol 3-phosphate to form 1-acyl-sn-glycerol 3-phosphate (lysophosphatidic acid or LPA). Third, the enzyme 1-acyl-sn-glycerol-3-phosphate acyltransferase converts LPA into phosphatidic acid (PA or 1,2-diacyl-sn-glycerol 3-phosphate) by esterifying an acyl-group to the sn-2 position of the glycerol backbone. PA is then transferred to the inner mitochondrial membrane to continue cardiolipin synthesis. Fourth, magnesium-dependent phosphatidate cytidylyltransferase catalyzes the conversion of PA into CDP-diacylglycerol. Fifth, CDP-diacylglycerol--glycerol-3-phosphate 3-phosphatidyltransferase synthesizes phosphatidylglycerophosphate (PGP). Sixth, phosphatidylglycerophosphatase and protein-tyrosine phosphatase dephosphorylates PGP to form phosphatidylglycerol (PG). Last, cardiolipin synthase catalyzes the synthesis of cardiolipin by transferring a phosphatidyl group from a second CDP-diacylglycerol to PG. It requires a divalent metal cation cofactor.

Proteins
Phosphatidate cytidylyltransferase (Cds2, G3V8W2); Phosphatidylglycerophosphatase and protein-tyrosine phosphatase 1 (Ptpmt1, G3V7B6); CDP-diacylglycerol--glycerol-3-phosphate 3-phosphatidyltransferase (Pgs1, D4A5W8); Cardiolipin synthase (CMP-forming) (Crls1, Q5U2V5); Glycerol-3-phosphate dehydrogenase [NAD(+)] (Gpd1l, D3ZAP9); Glycerol-3-phosphate acyltransferase 2, mitochondrial (Gpat2, D3ZI76); 1-acylglycerol-3-phosphate O-acyltransferase 1

Metabolites
CDP-DG(16:0/18:2(9Z,12Z)); CDP-DG(22:5(4Z,7Z,10Z,13Z,16Z)/18:2(9Z,12Z)); CL(16:0/18:2(9Z,12Z)/22:5(4Z,7Z,10Z,13Z,16Z)/18:2(9Z,12Z)); Coenzyme A; Cytidine monophosphate; Cytidine triphosphate; Dihydroxyacetone phosphate; Glycerol 3-phosphate; Hydrogen Ion; LPA(16:0/0:0); Linoleoyl-CoA; NAD; NADH; PA(16:0/18:2(9Z,12Z)); PG(16:0/18:2(9Z,12Z)); PGP(16:0/18:2(9Z,12Z)); Palmityl-CoA; Phosphate; Pyrophosphate; Water

Reactions
1. NADH + Dihydroxyacetone phosphate + Hydrogen Ion => NAD + Glycerol 3-phosphate; catalysed by Glycerol-3-phosphate dehydrogenase [NAD(+)], cytoplasmic (Gpd1l)
2. Palmityl-CoA + Glycerol 3-phosphate => Coenzyme A + LPA(16:0/0:0); catalysed by Glycerol-3-phosphate acyltransferase 2, mitochondrial (Gpat2)
3. Linoleoyl-CoA + LPA(16:0/0:0) => Coenzyme A + PA(16:0/18:2(9Z,12Z)); catalysed by 1-acylglycerol-3-phosphate O-acyltransferase 1
4. Transport: PA(16:0/18:2(9Z,12Z)) [Mitochondrial Outer Membrane] => PA(16:0/18:2(9Z,12Z)) [Mitochondrial Inner Membrane]
5. Cytidine triphosphate + PA(16:0/18:2(9Z,12Z)) => CDP-DG(16:0/18:2(9Z,12Z)) + Pyrophosphate; catalysed by Phosphatidate cytidylyltransferase (Cds2); EC 2.7.7.41
6. CDP-DG(16:0/18:2(9Z,12Z)) + Glycerol 3-phosphate => Cytidine monophosphate + PGP(16:0/18:2(9Z,12Z)); catalysed by CDP-diacylglycerol--glycerol-3-phosphate 3-phosphatidyltransferase (Pgs1); EC 2.7.8.5
7. Water + PGP(16:0/18:2(9Z,12Z)) => PG(16:0/18:2(9Z,12Z)) + Phosphate; catalysed by Phosphatidylglycerophosphatase and protein-tyrosine phosphatase 1 (Ptpmt1)
8. CDP-DG(22:5(4Z,7Z,10Z,13Z,16Z)/18:2(9Z,12Z)) + PG(16:0/18:2(9Z,12Z)) => Cytidine monophosphate + CL(16:0/18:2(9Z,12Z)/22:5(4Z,7Z,10Z,13Z,16Z)/18:2(9Z,12Z)); catalysed by Cardiolipin synthase (CMP-forming) (Crls1)

Linked pathways
Glycolysis via Dihydroxyacetone phosphate